Pathway: Glycerolipid metabolism - Lysinibacillus sp. CD3-6
KEGG pathway lyc00561
Organism: Lysinibacillus sp. CD3-6 (Prokaryotes > Bacteria > Bacilli > Lysinibacillus)
Genes are placed on KEGG's reference pathway by orthology. The organism may not use every step.
Class: Metabolism > Lipid metabolism

Reactions
* 1-Acyl-sn-glycerol 3-phosphate => Phosphatidate. Phosphatidate + CoA <=> 1-Acyl-sn-glycerol 3-phosphate + Acyl-CoA (R02241, EC 2.3.1.51). Catalysed by 1-acyl-sn-glycerol-3-phosphate acyltransferase: FH508_0022170.
* Glycerol => sn-Glycerol 3-phosphate. ATP + Glycerol <=> ADP + sn-Glycerol 3-phosphate (R00847, EC 2.7.1.30). Catalysed by glycerol kinase: glpK (FH508_0006015).
* Acyl phosphate + sn-Glycerol 3-phosphate => 1-Acyl-sn-glycerol 3-phosphate. Acyl phosphate + sn-Glycerol 3-phosphate <=> 1-Acyl-sn-glycerol 3-phosphate + Orthophosphate (R12241, EC 2.3.1.275). Catalysed by acyl phosphate:glycerol-3-phosphate acyltransferase: FH508_0001755, plsY (FH508_0011390).
* 1,2-Diacyl-sn-glycerol => Phosphatidate. ATP + 1,2-Diacyl-sn-glycerol <=> ADP + Phosphatidate (R02240, EC 2.7.1.107). Catalysed by diacylglycerol kinase (ATP): FH508_0021090.
* Diglucosyldiacylglycerol => Glycerophosphoglycoglycerolipid. Phosphatidylglycerol + Diglucosyldiacylglycerol <=> 1,2-Diacyl-sn-glycerol + Glycerophosphoglycoglycerolipid (R05081, EC 2.7.8.20). Catalysed by lipoteichoic acid synthase: FH508_0015540, FH508_0021005.
* alpha-Kojibiosyldiacylglycerol => Glycerophosphoglycoglycerolipid. Phosphatidylglycerol + alpha-Kojibiosyldiacylglycerol <=> 1,2-Diacyl-sn-glycerol + Glycerophosphoglycoglycerolipid (R10849, EC 2.7.8.20). Catalysed by lipoteichoic acid synthase: FH508_0015540, FH508_0021005.
* D-Glyceraldehyde <=> D-Glycerate. D-Glyceraldehyde + NAD+ + H2O <=> D-Glycerate + NADH + H+ (R01752, EC 1.2.1.3). Catalysed by aldehyde dehydrogenase (NAD+): FH508_0003850, FH508_0009475.
* D-Glycerate => 2-Phospho-D-glycerate. D-Glycerate + ATP <=> 2-Phospho-D-glycerate + ADP (R08572, EC 2.7.1.165). Catalysed by glycerate 2-kinase: FH508_0020255.
* Acyl-[acyl-carrier protein] => Acyl phosphate. Acyl-[acyl-carrier protein] + Orthophosphate <=> Acyl phosphate + Acyl-carrier protein (R12240, EC 2.3.1.274). Catalysed by phosphate acyltransferase: plsX (FH508_0005310).
